Lactobacillus plantarum 90sk (Tjmoutinho/Lactobacillus): Pentose and glucuronate interconversions
Organism: Lactiplantibacillus plantarum
12 reactions and 17 genes.
The model file names no subsystems; reactions are grouped by the subsystem or pathway that their identifiers have in BiGG, VMH, KEGG or MetaCyc, so a group may be only a fragment of its pathway.

1. Xylitol:NAD+ 2-oxidoreductase (D-xylulose-forming), EC 1.1.1.9
   NAD + Xylitol ⇌ NADH + H+ + D-Lyxulose  (cytosol)
   Genes: 1590__SBML_DOTKSBML_DOT__peg_._104

2. D-xylose aldose-ketose-isomerase, EC 5.3.1.5
   Xylose ⇌ D-Lyxulose  (cytosol)
   Genes: 1590__SBML_DOTKSBML_DOT__peg_._1386

3. ATP:D-ribulose 5-phosphotransferase, EC 2.7.1.16, 2.7.1.47
   ATP + D-Ribulose ⇌ ADP + H+ + D-Ribulose5-phosphate  (cytosol)
   Genes: 1590__SBML_DOTKSBML_DOT__peg_._1705 or 1590__SBML_DOTKSBML_DOT__peg_._2203

4. UTP:alpha-D-glucose-1-phosphate uridylyltransferase, EC 2.7.7.9
   UTP + Glucose-1-phosphate ⇌ PPi + UDP-glucose  (cytosol)
   Genes: 1590__SBML_DOTKSBML_DOT__peg_._2341

5. 2-Dehydro-3-deoxy-D-gluconate:NAD+ 5-oxidoreductase, EC 1.1.1.125, 1.1.1.127
   NAD + 2-keto-3-deoxygluconate ⇌ NADH + H+ + 2,5-Diketo-3-deoxy-D-gluconate  (cytosol)
   Genes: 1590__SBML_DOTKSBML_DOT__peg_._1756 or 1590__SBML_DOTKSBML_DOT__peg_._1756

6. ATP:L-xylulose 1-phosphotransferase, EC 2.7.1.5
   ATP + L-Lyxulose ⇌ ADP + H+ + L-Xylulose 1-phosphate  (cytosol)
   Genes: 1590__SBML_DOTKSBML_DOT__peg_._1679

7. L-xylulose 1-phosphate glycolaldehyde-lyase (glycerone-phosphate-forming), EC 4.1.2.19
   L-Xylulose 1-phosphate ⇌ Glycerone-phosphate + Glycolaldehyde  (cytosol)
   Genes: 1590__SBML_DOTKSBML_DOT__peg_._1710 or 1590__SBML_DOTKSBML_DOT__peg_._1933

8. L-Arabitol:NADP+ 1-oxidoreductase, EC 1.1.1.21
   NADP + L-Lyxitol ⇌ NADPH + H+ + L-Arabinose  (cytosol)
   Genes: 1590__SBML_DOTKSBML_DOT__peg_._1668 or 1590__SBML_DOTKSBML_DOT__peg_._1843 or 1590__SBML_DOTKSBML_DOT__peg_._509

9. L-Arabinose aldose-ketose-isomerase, EC 5.3.1.4
   L-Arabinose ⇌ L-Ribulose  (cytosol)
   Genes: 1590__SBML_DOTKSBML_DOT__peg_._1707 or 1590__SBML_DOTKSBML_DOT__peg_._1288

10. ATP:L-ribulose 5-phosphotransferase, EC 2.7.1.16
   ATP + L-Ribulose ⇌ ADP + H+ + L-ribulose-5-phosphate  (cytosol)
   Genes: 1590__SBML_DOTKSBML_DOT__peg_._1705

11. L-ribulose-5-phosphate 4-epimerase, EC 5.1.3.4
   L-ribulose-5-phosphate ⇌ D-Xylulose5-phosphate  (cytosol)
   Genes: 1590__SBML_DOTKSBML_DOT__peg_._1706

12. L-ribulose-5-phosphate 3-epimerase, EC 5.-.-.-, 5.1.3.1, 5.1.3.22
   L-ribulose-5-phosphate ⇌ L-Xylulose 5-phosphate  (cytosol)
   Genes: 1590__SBML_DOTKSBML_DOT__peg_._1092 or 1590__SBML_DOTKSBML_DOT__peg_._1768